One subsystem of Nostoc-punctiforme (paromita98/RECONSTRUCTION-OF-GENOME-SCALE-METABOLIC-MODEL), a genome-scale metabolic model of Nostoc punctiforme: 3 reactions.

1. GDPmannose 3,5-epimerase, EC 5.1.3.18
   GDP-mannose <-> GDP-L-galactose  (cytosol)
   KEGG R00889; MetaNetX MNXR106735

2. rxn07493, EC 2.7.7.69
   Phosphate + H+ + GDP-L-galactose -> GDP + L-Galactose 1-phosphate  (cytosol)
   KEGG R07678; MetaNetX MNXR111272

3. rxn07487, EC 5.1.3.18
   GDP-mannose <-> GDP-L-gulose  (cytosol)
   KEGG R07672; MetaNetX MNXR111267

Subsystem: VTC2 cycle